Metabolic pathways - Mycobacteroides abscessus subsp. massiliense CCUG 48898 = JCM 15300 (part 1 of 8)
KEGG pathway mabl01100
Organism: Mycobacteroides abscessus subsp. massiliense CCUG 48898 = JCM 15300 (Prokaryotes > Bacteria > Actinomycetota > Mycobacteroides)
Projected from a reference pathway through KEGG orthologs, so not all of it need apply to this organism.
Class: Pathway map

## Fatty acid biosynthesis, elongation (module M00083, complete in this genome)
1) Acetyl-[acyl-carrier protein] + Malonyl-[acyl-carrier protein] <=> Acetoacetyl-[acp]. Acetyl-[acyl-carrier protein] + Malonyl-[acyl-carrier protein] <=> Acetoacetyl-[acp] + CO2 + Acyl-carrier protein (R04355, EC 2.3.1.179, 2.3.1.-). Catalysed by 3-oxoacyl-[acyl-carrier-protein] synthase II: MMASJCM_2038, MMASJCM_2040; fatty acid synthase, bacteria type: MMASJCM_1531.
2) Acetoacetyl-[acp] <=> (3R)-3-Hydroxybutanoyl-[acyl-carrier protein]. (3R)-3-Hydroxybutanoyl-[acyl-carrier protein] + NADP+ <=> Acetoacetyl-[acp] + NADPH + H+ (R04533, EC 1.1.1.100, 2.3.1.-). Catalysed by 3-oxoacyl-[acyl-carrier protein] reductase: MMASJCM_0775, MMASJCM_0869, MMASJCM_1007, MMASJCM_1237, MMASJCM_2042, MMASJCM_4505; fatty acid synthase, bacteria type: MMASJCM_1531.
3) (3R)-3-Hydroxybutanoyl-[acyl-carrier protein] <=> But-2-enoyl-[acyl-carrier protein]. (3R)-3-Hydroxybutanoyl-[acyl-carrier protein] <=> But-2-enoyl-[acyl-carrier protein] + H2O (R04428, EC 2.3.1.-). Catalysed by fatty acid synthase, bacteria type: MMASJCM_1531.
4) But-2-enoyl-[acyl-carrier protein] <=> Butyryl-[acp]. Butyryl-[acp] + NAD+ <=> But-2-enoyl-[acyl-carrier protein] + NADH + H+ (R04429, EC 1.3.1.9, 2.3.1.-). Catalysed by enoyl-[acyl-carrier protein] reductase II: MMASJCM_4084; fatty acid synthase, bacteria type: MMASJCM_1531.
5) Butyryl-[acp] + Malonyl-[acyl-carrier protein] <=> 3-Oxohexanoyl-[acp]. Butyryl-[acp] + Malonyl-[acyl-carrier protein] <=> 3-Oxohexanoyl-[acp] + CO2 + Acyl-carrier protein (R04952, EC 2.3.1.179, 2.3.1.-). Catalysed by 3-oxoacyl-[acyl-carrier-protein] synthase II: MMASJCM_2038, MMASJCM_2040; fatty acid synthase, bacteria type: MMASJCM_1531.
6) 3-Oxohexanoyl-[acp] <=> (3R)-3-Hydroxyhexanoyl-[acyl-carrier protein]. (3R)-3-Hydroxyhexanoyl-[acyl-carrier protein] + NADP+ <=> 3-Oxohexanoyl-[acp] + NADPH + H+ (R04953, EC 1.1.1.100, 2.3.1.-). Catalysed by 3-oxoacyl-[acyl-carrier protein] reductase: MMASJCM_0775, MMASJCM_0869, MMASJCM_1007, MMASJCM_1237, MMASJCM_2042, MMASJCM_4505; fatty acid synthase, bacteria type: MMASJCM_1531.
7) (3R)-3-Hydroxyhexanoyl-[acyl-carrier protein] <=> trans-Hex-2-enoyl-[acp]. (3R)-3-Hydroxyhexanoyl-[acyl-carrier protein] <=> trans-Hex-2-enoyl-[acp] + H2O (R04954, EC 2.3.1.-). Catalysed by fatty acid synthase, bacteria type: MMASJCM_1531.
8) trans-Hex-2-enoyl-[acp] <=> Hexanoyl-[acp]. Hexanoyl-[acp] + NAD+ <=> trans-Hex-2-enoyl-[acp] + NADH + H+ (R04955, EC 1.3.1.9, 2.3.1.-). Catalysed by enoyl-[acyl-carrier protein] reductase II: MMASJCM_4084; fatty acid synthase, bacteria type: MMASJCM_1531.
9) Hexanoyl-[acp] + Malonyl-[acyl-carrier protein] <=> 3-Oxooctanoyl-[acp]. Hexanoyl-[acp] + Malonyl-[acyl-carrier protein] <=> 3-Oxooctanoyl-[acp] + CO2 + Acyl-carrier protein (R04957, EC 2.3.1.179, 2.3.1.-). Catalysed by 3-oxoacyl-[acyl-carrier-protein] synthase II: MMASJCM_2038, MMASJCM_2040; fatty acid synthase, bacteria type: MMASJCM_1531.
10) 3-Oxooctanoyl-[acp] <=> (3R)-3-Hydroxyoctanoyl-[acyl-carrier protein]. (3R)-3-Hydroxyoctanoyl-[acyl-carrier protein] + NADP+ <=> 3-Oxooctanoyl-[acp] + NADPH + H+ (R04536, EC 1.1.1.100, 2.3.1.-). Catalysed by 3-oxoacyl-[acyl-carrier protein] reductase: MMASJCM_0775, MMASJCM_0869, MMASJCM_1007, MMASJCM_1237, MMASJCM_2042, MMASJCM_4505; fatty acid synthase, bacteria type: MMASJCM_1531.
11) (3R)-3-Hydroxyoctanoyl-[acyl-carrier protein] <=> trans-Oct-2-enoyl-[acp]. (3R)-3-Hydroxyoctanoyl-[acyl-carrier protein] <=> trans-Oct-2-enoyl-[acp] + H2O (R04537, EC 2.3.1.-). Catalysed by fatty acid synthase, bacteria type: MMASJCM_1531.
12) trans-Oct-2-enoyl-[acp] <=> Octanoyl-[acp]. Octanoyl-[acp] + NAD+ <=> trans-Oct-2-enoyl-[acp] + NADH + H+ (R04958, EC 1.3.1.9, 2.3.1.-). Catalysed by enoyl-[acyl-carrier protein] reductase II: MMASJCM_4084; fatty acid synthase, bacteria type: MMASJCM_1531.
13) Octanoyl-[acp] + Malonyl-[acyl-carrier protein] <=> 3-Oxodecanoyl-[acp]. Octanoyl-[acp] + Malonyl-[acyl-carrier protein] <=> 3-Oxodecanoyl-[acp] + CO2 + Acyl-carrier protein (R04960, EC 2.3.1.179, 2.3.1.-). Catalysed by 3-oxoacyl-[acyl-carrier-protein] synthase II: MMASJCM_2038, MMASJCM_2040; fatty acid synthase, bacteria type: MMASJCM_1531.
14) 3-Oxodecanoyl-[acp] <=> (3R)-3-Hydroxydecanoyl-[acyl-carrier protein]. (3R)-3-Hydroxydecanoyl-[acyl-carrier protein] + NADP+ <=> 3-Oxodecanoyl-[acp] + NADPH (R04534, EC 1.1.1.100, 2.3.1.-). Catalysed by 3-oxoacyl-[acyl-carrier protein] reductase: MMASJCM_0775, MMASJCM_0869, MMASJCM_1007, MMASJCM_1237, MMASJCM_2042, MMASJCM_4505; fatty acid synthase, bacteria type: MMASJCM_1531.
15) (3R)-3-Hydroxydecanoyl-[acyl-carrier protein] <=> trans-Dec-2-enoyl-[acp]. (3R)-3-Hydroxydecanoyl-[acyl-carrier protein] <=> trans-Dec-2-enoyl-[acp] + H2O (R04535, EC 2.3.1.-). Catalysed by fatty acid synthase, bacteria type: MMASJCM_1531.
16) trans-Dec-2-enoyl-[acp] <=> Decanoyl-[acp]. Decanoyl-[acp] + NAD+ <=> trans-Dec-2-enoyl-[acp] + NADH + H+ (R04961, EC 1.3.1.9, 2.3.1.-). Catalysed by enoyl-[acyl-carrier protein] reductase II: MMASJCM_4084; fatty acid synthase, bacteria type: MMASJCM_1531.
17) Decanoyl-[acp] + Malonyl-[acyl-carrier protein] <=> 3-Oxododecanoyl-[acp]. Decanoyl-[acp] + Malonyl-[acyl-carrier protein] <=> 3-Oxododecanoyl-[acp] + CO2 + Acyl-carrier protein (R04963, EC 2.3.1.179, 2.3.1.-). Catalysed by 3-oxoacyl-[acyl-carrier-protein] synthase II: MMASJCM_2038, MMASJCM_2040; fatty acid synthase, bacteria type: MMASJCM_1531.
18) 3-Oxododecanoyl-[acp] <=> (3R)-3-Hydroxydodecanoyl-[acyl-carrier protein]. (3R)-3-Hydroxydodecanoyl-[acyl-carrier protein] + NADP+ <=> 3-Oxododecanoyl-[acp] + NADPH + H+ (R04964, EC 1.1.1.100, 2.3.1.-). Catalysed by 3-oxoacyl-[acyl-carrier protein] reductase: MMASJCM_0775, MMASJCM_0869, MMASJCM_1007, MMASJCM_1237, MMASJCM_2042, MMASJCM_4505; fatty acid synthase, bacteria type: MMASJCM_1531.
19) (3R)-3-Hydroxydodecanoyl-[acyl-carrier protein] <=> trans-Dodec-2-enoyl-[acp]. (3R)-3-Hydroxydodecanoyl-[acyl-carrier protein] <=> trans-Dodec-2-enoyl-[acp] + H2O (R04965, EC 2.3.1.-). Catalysed by fatty acid synthase, bacteria type: MMASJCM_1531.
20) trans-Dodec-2-enoyl-[acp] <=> Dodecanoyl-[acyl-carrier protein]. Dodecanoyl-[acyl-carrier protein] + NAD+ <=> trans-Dodec-2-enoyl-[acp] + NADH + H+ (R04724, EC 1.3.1.9, 2.3.1.-). Catalysed by enoyl-[acyl-carrier protein] reductase II: MMASJCM_4084; fatty acid synthase, bacteria type: MMASJCM_1531.
21) Dodecanoyl-[acyl-carrier protein] + Malonyl-[acyl-carrier protein] <=> 3-Oxotetradecanoyl-[acp]. Dodecanoyl-[acyl-carrier protein] + Malonyl-[acyl-carrier protein] <=> 3-Oxotetradecanoyl-[acp] + CO2 + Acyl-carrier protein (R04726, EC 2.3.1.179, 2.3.1.-). Catalysed by 3-oxoacyl-[acyl-carrier-protein] synthase II: MMASJCM_2038, MMASJCM_2040; fatty acid synthase, bacteria type: MMASJCM_1531.
22) 3-Oxotetradecanoyl-[acp] <=> (3R)-3-Hydroxytetradecanoyl-[acyl-carrier protein]. (3R)-3-Hydroxytetradecanoyl-[acyl-carrier protein] + NADP+ <=> 3-Oxotetradecanoyl-[acp] + NADPH + H+ (R04566, EC 1.1.1.100, 2.3.1.-). Catalysed by 3-oxoacyl-[acyl-carrier protein] reductase: MMASJCM_0775, MMASJCM_0869, MMASJCM_1007, MMASJCM_1237, MMASJCM_2042, MMASJCM_4505; fatty acid synthase, bacteria type: MMASJCM_1531.
23) (3R)-3-Hydroxytetradecanoyl-[acyl-carrier protein] <=> trans-Tetradec-2-enoyl-[acp]. (3R)-3-Hydroxytetradecanoyl-[acyl-carrier protein] <=> trans-Tetradec-2-enoyl-[acp] + H2O (R04568, EC 2.3.1.-). Catalysed by fatty acid synthase, bacteria type: MMASJCM_1531.
24) trans-Tetradec-2-enoyl-[acp] <=> Tetradecanoyl-[acp]. Tetradecanoyl-[acp] + NAD+ <=> trans-Tetradec-2-enoyl-[acp] + NADH + H+ (R04966, EC 1.3.1.9, 2.3.1.-). Catalysed by enoyl-[acyl-carrier protein] reductase II: MMASJCM_4084; fatty acid synthase, bacteria type: MMASJCM_1531.
25) Tetradecanoyl-[acp] + Malonyl-[acyl-carrier protein] <=> 3-Oxohexadecanoyl-[acp]. Tetradecanoyl-[acp] + Malonyl-[acyl-carrier protein] <=> 3-Oxohexadecanoyl-[acp] + CO2 + Acyl-carrier protein (R04968, EC 2.3.1.179, 2.3.1.-). Catalysed by 3-oxoacyl-[acyl-carrier-protein] synthase II: MMASJCM_2038, MMASJCM_2040; fatty acid synthase, bacteria type: MMASJCM_1531.
26) 3-Oxohexadecanoyl-[acp] <=> (3R)-3-Hydroxypalmitoyl-[acyl-carrier protein]. (3R)-3-Hydroxypalmitoyl-[acyl-carrier protein] + NADP+ <=> 3-Oxohexadecanoyl-[acp] + NADPH + H+ (R04543, EC 1.1.1.100, 2.3.1.-). Catalysed by 3-oxoacyl-[acyl-carrier protein] reductase: MMASJCM_0775, MMASJCM_0869, MMASJCM_1007, MMASJCM_1237, MMASJCM_2042, MMASJCM_4505; fatty acid synthase, bacteria type: MMASJCM_1531.
27) (3R)-3-Hydroxypalmitoyl-[acyl-carrier protein] <=> trans-Hexadec-2-enoyl-[acp]. (3R)-3-Hydroxypalmitoyl-[acyl-carrier protein] <=> trans-Hexadec-2-enoyl-[acp] + H2O (R04544, EC 2.3.1.-). Catalysed by fatty acid synthase, bacteria type: MMASJCM_1531.
28) trans-Hexadec-2-enoyl-[acp] <=> Hexadecanoyl-[acp]. Hexadecanoyl-[acp] + NAD+ <=> trans-Hexadec-2-enoyl-[acp] + NADH + H+ (R04969, EC 1.3.1.9, 2.3.1.-). Catalysed by enoyl-[acyl-carrier protein] reductase II: MMASJCM_4084; fatty acid synthase, bacteria type: MMASJCM_1531.

## beta-Oxidation (module M00087, complete in this genome)
1) Palmitoyl-CoA <=> trans-Hexadec-2-enoyl-CoA. Palmitoyl-CoA + FAD <=> trans-Hexadec-2-enoyl-CoA + FADH2 (R01279, EC 1.3.8.7, 1.3.8.8). Catalysed by acyl-CoA dehydrogenase: MMASJCM_0254, MMASJCM_0320, MMASJCM_1097, MMASJCM_1781, MMASJCM_3503, MMASJCM_3509, MMASJCM_3634, MMASJCM_4905; long-chain-acyl-CoA dehydrogenase: MMASJCM_3044.
2) trans-Hexadec-2-enoyl-CoA <=> (S)-3-Hydroxyhexadecanoyl-CoA. (S)-3-Hydroxyhexadecanoyl-CoA <=> trans-Hexadec-2-enoyl-CoA + H2O (R04738, EC 4.2.1.17). Catalysed by enoyl-CoA hydratase: MMASJCM_1211, MMASJCM_2701, MMASJCM_3382; 3-hydroxyacyl-CoA dehydrogenase / enoyl-CoA hydratase / 3-hydroxybutyryl-CoA epimerase: MMASJCM_0797.
3) (S)-3-Hydroxyhexadecanoyl-CoA <=> 3-Oxopalmitoyl-CoA. (S)-3-Hydroxyhexadecanoyl-CoA + NAD+ <=> 3-Oxopalmitoyl-CoA + NADH + H+ (R04737, EC 1.1.1.35). Catalysed by 3-hydroxyacyl-CoA dehydrogenase / enoyl-CoA hydratase / 3-hydroxybutyryl-CoA epimerase: MMASJCM_0797.
4) 3-Oxopalmitoyl-CoA <=> Tetradecanoyl-CoA + Acetyl-CoA. Tetradecanoyl-CoA + Acetyl-CoA <=> CoA + 3-Oxopalmitoyl-CoA (R03991, EC 2.3.1.16). Catalysed by acetyl-CoA acyltransferase: MMASJCM_0370, MMASJCM_0439, MMASJCM_0589, MMASJCM_0602, MMASJCM_0916, MMASJCM_1036, MMASJCM_1782, MMASJCM_3463.
5) Tetradecanoyl-CoA <=> trans-Tetradec-2-enoyl-CoA. Tetradecanoyl-CoA + FAD <=> trans-Tetradec-2-enoyl-CoA + FADH2 (R03990, EC 1.3.8.7, 1.3.8.8). Catalysed by acyl-CoA dehydrogenase: MMASJCM_0254, MMASJCM_0320, MMASJCM_1097, MMASJCM_1781, MMASJCM_3503, MMASJCM_3509, MMASJCM_3634, MMASJCM_4905; long-chain-acyl-CoA dehydrogenase: MMASJCM_3044.
6) trans-Tetradec-2-enoyl-CoA <=> (S)-3-Hydroxytetradecanoyl-CoA. (S)-3-Hydroxytetradecanoyl-CoA <=> trans-Tetradec-2-enoyl-CoA + H2O (R04740, EC 4.2.1.17). Catalysed by enoyl-CoA hydratase: MMASJCM_1211, MMASJCM_2701, MMASJCM_3382; 3-hydroxyacyl-CoA dehydrogenase / enoyl-CoA hydratase / 3-hydroxybutyryl-CoA epimerase: MMASJCM_0797.
7) (S)-3-Hydroxytetradecanoyl-CoA <=> 3-Oxotetradecanoyl-CoA. (S)-3-Hydroxytetradecanoyl-CoA + NAD+ <=> 3-Oxotetradecanoyl-CoA + NADH (R04739, EC 1.1.1.35). Catalysed by 3-hydroxyacyl-CoA dehydrogenase / enoyl-CoA hydratase / 3-hydroxybutyryl-CoA epimerase: MMASJCM_0797.
8) 3-Oxotetradecanoyl-CoA <=> Lauroyl-CoA + Acetyl-CoA. Lauroyl-CoA + Acetyl-CoA <=> CoA + 3-Oxotetradecanoyl-CoA (R03858, EC 2.3.1.16). Catalysed by acetyl-CoA acyltransferase: MMASJCM_0370, MMASJCM_0439, MMASJCM_0589, MMASJCM_0602, MMASJCM_0916, MMASJCM_1036, MMASJCM_1782, MMASJCM_3463.
9) Lauroyl-CoA <=> 2-trans-Dodecenoyl-CoA. Lauroyl-CoA + FAD <=> 2-trans-Dodecenoyl-CoA + FADH2 (R03857, EC 1.3.8.7, 1.3.8.8). Catalysed by acyl-CoA dehydrogenase: MMASJCM_0254, MMASJCM_0320, MMASJCM_1097, MMASJCM_1781, MMASJCM_3503, MMASJCM_3509, MMASJCM_3634, MMASJCM_4905; long-chain-acyl-CoA dehydrogenase: MMASJCM_3044.
10) 2-trans-Dodecenoyl-CoA <=> (S)-3-Hydroxydodecanoyl-CoA. (S)-3-Hydroxydodecanoyl-CoA <=> 2-trans-Dodecenoyl-CoA + H2O (R04170, EC 4.2.1.17). Catalysed by enoyl-CoA hydratase: MMASJCM_1211, MMASJCM_2701, MMASJCM_3382; 3-hydroxyacyl-CoA dehydrogenase / enoyl-CoA hydratase / 3-hydroxybutyryl-CoA epimerase: MMASJCM_0797.
11) (S)-3-Hydroxydodecanoyl-CoA <=> 3-Oxododecanoyl-CoA. (S)-3-Hydroxydodecanoyl-CoA + NAD+ <=> 3-Oxododecanoyl-CoA + NADH + H+ (R04741, EC 1.1.1.35). Catalysed by 3-hydroxyacyl-CoA dehydrogenase / enoyl-CoA hydratase / 3-hydroxybutyryl-CoA epimerase: MMASJCM_0797.
12) 3-Oxododecanoyl-CoA <=> Decanoyl-CoA + Acetyl-CoA. Decanoyl-CoA + Acetyl-CoA <=> CoA + 3-Oxododecanoyl-CoA (R04742, EC 2.3.1.16). Catalysed by acetyl-CoA acyltransferase: MMASJCM_0370, MMASJCM_0439, MMASJCM_0589, MMASJCM_0602, MMASJCM_0916, MMASJCM_1036, MMASJCM_1782, MMASJCM_3463.
13) Decanoyl-CoA <=> trans-Dec-2-enoyl-CoA. Decanoyl-CoA + FAD <=> trans-Dec-2-enoyl-CoA + FADH2 (R04754, EC 1.3.8.7, 1.3.8.8). Catalysed by acyl-CoA dehydrogenase: MMASJCM_0254, MMASJCM_0320, MMASJCM_1097, MMASJCM_1781, MMASJCM_3503, MMASJCM_3509, MMASJCM_3634, MMASJCM_4905; long-chain-acyl-CoA dehydrogenase: MMASJCM_3044.
14) trans-Dec-2-enoyl-CoA <=> (S)-Hydroxydecanoyl-CoA. (S)-Hydroxydecanoyl-CoA <=> trans-Dec-2-enoyl-CoA + H2O (R04744, EC 4.2.1.17). Catalysed by enoyl-CoA hydratase: MMASJCM_1211, MMASJCM_2701, MMASJCM_3382; 3-hydroxyacyl-CoA dehydrogenase / enoyl-CoA hydratase / 3-hydroxybutyryl-CoA epimerase: MMASJCM_0797.
15) (S)-Hydroxydecanoyl-CoA <=> 3-Oxodecanoyl-CoA. Reaction R04743. No gene is listed for this step.
16) 3-Oxodecanoyl-CoA <=> Octanoyl-CoA + Acetyl-CoA. Octanoyl-CoA + Acetyl-CoA <=> CoA + 3-Oxodecanoyl-CoA (R03778, EC 2.3.1.16). Catalysed by acetyl-CoA acyltransferase: MMASJCM_0370, MMASJCM_0439, MMASJCM_0589, MMASJCM_0602, MMASJCM_0916, MMASJCM_1036, MMASJCM_1782, MMASJCM_3463.
17) Octanoyl-CoA <=> trans-Oct-2-enoyl-CoA. Octanoyl-CoA + FAD <=> trans-Oct-2-enoyl-CoA + FADH2 (R03777, EC 1.3.8.7, 1.3.8.8). Catalysed by acyl-CoA dehydrogenase: MMASJCM_0254, MMASJCM_0320, MMASJCM_1097, MMASJCM_1781, MMASJCM_3503, MMASJCM_3509, MMASJCM_3634, MMASJCM_4905; long-chain-acyl-CoA dehydrogenase: MMASJCM_3044.
18) trans-Oct-2-enoyl-CoA <=> (S)-3-Hydroxyoctanoyl-CoA. (S)-3-Hydroxyoctanoyl-CoA <=> trans-Oct-2-enoyl-CoA + H2O (R04746, EC 4.2.1.17). Catalysed by enoyl-CoA hydratase: MMASJCM_1211, MMASJCM_2701, MMASJCM_3382; 3-hydroxyacyl-CoA dehydrogenase / enoyl-CoA hydratase / 3-hydroxybutyryl-CoA epimerase: MMASJCM_0797.
19) (S)-3-Hydroxyoctanoyl-CoA <=> 3-Oxooctanoyl-CoA. (S)-3-Hydroxyoctanoyl-CoA + NAD+ <=> 3-Oxooctanoyl-CoA + NADH + H+ (R04745, EC 1.1.1.35). Catalysed by 3-hydroxyacyl-CoA dehydrogenase / enoyl-CoA hydratase / 3-hydroxybutyryl-CoA epimerase: MMASJCM_0797.
20) 3-Oxooctanoyl-CoA <=> Hexanoyl-CoA + Acetyl-CoA. Hexanoyl-CoA + Acetyl-CoA <=> CoA + 3-Oxooctanoyl-CoA (R04747, EC 2.3.1.16). Catalysed by acetyl-CoA acyltransferase: MMASJCM_0370, MMASJCM_0439, MMASJCM_0589, MMASJCM_0602, MMASJCM_0916, MMASJCM_1036, MMASJCM_1782, MMASJCM_3463.
21) Hexanoyl-CoA <=> trans-Hex-2-enoyl-CoA. Hexanoyl-CoA + FAD <=> trans-Hex-2-enoyl-CoA + FADH2 (R04751, EC 1.3.8.7, 1.3.8.8). Catalysed by acyl-CoA dehydrogenase: MMASJCM_0254, MMASJCM_0320, MMASJCM_1097, MMASJCM_1781, MMASJCM_3503, MMASJCM_3509, MMASJCM_3634, MMASJCM_4905; long-chain-acyl-CoA dehydrogenase: MMASJCM_3044.
22) trans-Hex-2-enoyl-CoA <=> (S)-Hydroxyhexanoyl-CoA. (S)-Hydroxyhexanoyl-CoA <=> trans-Hex-2-enoyl-CoA + H2O (R04749, EC 4.2.1.17). Catalysed by enoyl-CoA hydratase: MMASJCM_1211, MMASJCM_2701, MMASJCM_3382; 3-hydroxyacyl-CoA dehydrogenase / enoyl-CoA hydratase / 3-hydroxybutyryl-CoA epimerase: MMASJCM_0797.
23) (S)-Hydroxyhexanoyl-CoA <=> 3-Oxohexanoyl-CoA. (S)-Hydroxyhexanoyl-CoA + NAD+ <=> 3-Oxohexanoyl-CoA + NADH + H+ (R04748, EC 1.1.1.35). Catalysed by 3-hydroxyacyl-CoA dehydrogenase / enoyl-CoA hydratase / 3-hydroxybutyryl-CoA epimerase: MMASJCM_0797.
24) 3-Oxohexanoyl-CoA <=> Butanoyl-CoA + Acetyl-CoA. Acetyl-CoA + Butanoyl-CoA <=> CoA + 3-Oxohexanoyl-CoA (R01177, EC 2.3.1.16, 2.3.1.9). Catalysed by acetyl-CoA C-acetyltransferase: MMASJCM_0437, MMASJCM_0782, MMASJCM_0796, MMASJCM_1014, MMASJCM_1016, MMASJCM_1218, MMASJCM_1482, MMASJCM_3842, MMASJCM_4254, MMASJCM_4504; acetyl-CoA acyltransferase: MMASJCM_0370, MMASJCM_0439, MMASJCM_0589, MMASJCM_0602, MMASJCM_0916, MMASJCM_1036, MMASJCM_1782, MMASJCM_3463.
25) Butanoyl-CoA <=> Crotonoyl-CoA. Butanoyl-CoA + FAD <=> FADH2 + Crotonoyl-CoA (R01175, EC 1.3.8.7). Catalysed by acyl-CoA dehydrogenase: MMASJCM_0254, MMASJCM_0320, MMASJCM_1097, MMASJCM_1781, MMASJCM_3503, MMASJCM_3509, MMASJCM_3634, MMASJCM_4905.
26) Crotonoyl-CoA <=> (S)-3-Hydroxybutanoyl-CoA. (S)-3-Hydroxybutanoyl-CoA <=> Crotonoyl-CoA + H2O (R03026, EC 4.2.1.17). Catalysed by enoyl-CoA hydratase: MMASJCM_1211, MMASJCM_2701, MMASJCM_3382; 3-hydroxyacyl-CoA dehydrogenase / enoyl-CoA hydratase / 3-hydroxybutyryl-CoA epimerase: MMASJCM_0797.
27) (S)-3-Hydroxybutanoyl-CoA <=> Acetoacetyl-CoA. (S)-3-Hydroxybutanoyl-CoA + NAD+ <=> Acetoacetyl-CoA + NADH + H+ (R01975, EC 1.1.1.35). Catalysed by 3-hydroxyacyl-CoA dehydrogenase / enoyl-CoA hydratase / 3-hydroxybutyryl-CoA epimerase: MMASJCM_0797.
28) Acetoacetyl-CoA <=> Acetyl-CoA. 2 Acetyl-CoA <=> CoA + Acetoacetyl-CoA (R00238, EC 2.3.1.16, 2.3.1.9). Catalysed by acetyl-CoA C-acetyltransferase: MMASJCM_0437, MMASJCM_0782, MMASJCM_0796, MMASJCM_1014, MMASJCM_1016, MMASJCM_1218, MMASJCM_1482, MMASJCM_3842, MMASJCM_4254, MMASJCM_4504; acetyl-CoA acyltransferase: MMASJCM_0370, MMASJCM_0439, MMASJCM_0589, MMASJCM_0602, MMASJCM_0916, MMASJCM_1036, MMASJCM_1782, MMASJCM_3463.

## Citrate cycle (TCA cycle, Krebs cycle) (module M00009, complete in this genome)
1) Acetyl-CoA + Oxaloacetate <=> Citrate. Citrate + CoA <=> Acetyl-CoA + H2O + Oxaloacetate (R00351, EC 2.3.3.1, 2.3.3.5). Catalysed by citrate synthase: MMASJCM_0849, MMASJCM_0861; 2-methylcitrate synthase: MMASJCM_4675.
2) Citrate <=> Isocitrate. Citrate <=> cis-Aconitate + H2O (R01325, EC 4.2.1.3). Catalysed by aconitate hydratase A / 2-methylisocitrate dehydratase: MMASJCM_2694. Then: Isocitrate <=> cis-Aconitate + H2O (R01900, EC 4.2.1.3). Catalysed by aconitate hydratase A / 2-methylisocitrate dehydratase: MMASJCM_2694. Alternatively: Citrate <=> Isocitrate (R01324, EC 4.2.1.3). Catalysed by aconitate hydratase A / 2-methylisocitrate dehydratase: MMASJCM_2694.
3) Isocitrate <=> 2-Oxoglutarate. Isocitrate + NADP+ <=> Oxalosuccinate + NADPH + H+ (R01899, EC 1.1.1.42). Catalysed by isocitrate dehydrogenase: MMASJCM_3687. Then: Oxalosuccinate <=> 2-Oxoglutarate + CO2 (R00268, EC 1.1.1.42). Catalysed by isocitrate dehydrogenase: MMASJCM_3687. Alternatively: Isocitrate + NADP+ <=> 2-Oxoglutarate + CO2 + NADPH + H+ (R00267, EC 1.1.1.42). Catalysed by isocitrate dehydrogenase: MMASJCM_3687.
4) 2-Oxoglutarate + Enzyme N6-(lipoyl)lysine => [Dihydrolipoyllysine-residue succinyltransferase] S-succinyldihydrolipoyllysine. 2-Oxoglutarate + Thiamin diphosphate <=> 3-Carboxy-1-hydroxypropyl-ThPP + CO2 (R00621, EC 1.2.4.2). Catalysed by multifunctional 2-oxoglutarate metabolism enzyme: MMASJCM_1413. Then: 3-Carboxy-1-hydroxypropyl-ThPP + Enzyme N6-(lipoyl)lysine <=> [Dihydrolipoyllysine-residue succinyltransferase] S-succinyldihydrolipoyllysine + Thiamin diphosphate (R03316, EC 1.2.4.2). Catalysed by multifunctional 2-oxoglutarate metabolism enzyme: MMASJCM_1413. Alternatively: 2-Oxoglutarate + Enzyme N6-(lipoyl)lysine <=> [Dihydrolipoyllysine-residue succinyltransferase] S-succinyldihydrolipoyllysine + CO2 (R01700, EC 1.2.4.2). Catalysed by multifunctional 2-oxoglutarate metabolism enzyme: MMASJCM_1413.
5) [Dihydrolipoyllysine-residue succinyltransferase] S-succinyldihydrolipoyllysine => Succinyl-CoA + Enzyme N6-(dihydrolipoyl)lysine. Succinyl-CoA + Enzyme N6-(dihydrolipoyl)lysine <=> CoA + [Dihydrolipoyllysine-residue succinyltransferase] S-succinyldihydrolipoyllysine (R02570, EC 2.3.1.61). Catalysed by multifunctional 2-oxoglutarate metabolism enzyme: MMASJCM_1413.
6) Enzyme N6-(dihydrolipoyl)lysine <=> Enzyme N6-(lipoyl)lysine. Enzyme N6-(dihydrolipoyl)lysine + NAD+ <=> Enzyme N6-(lipoyl)lysine + NADH + H+ (R07618, EC 1.8.1.4). Catalysed by dihydrolipoyl dehydrogenase: MMASJCM_4214.
Alternative to steps 4-5: 2-Oxoglutarate <=> Succinyl-CoA. 2 Reduced ferredoxin + Succinyl-CoA + CO2 + 2 H+ <=> 2 Oxidized ferredoxin + 2-Oxoglutarate + CoA (R01197, EC 1.2.7.11, 1.2.7.3). Catalysed by 2-oxoglutarate/2-oxoacid ferredoxin oxidoreductase subunit alpha: MMASJCM_1617; 2-oxoglutarate/2-oxoacid ferredoxin oxidoreductase subunit beta: MMASJCM_1618.
7) Succinyl-CoA <=> Succinate. ATP + Succinate + CoA <=> ADP + Orthophosphate + Succinyl-CoA (R00405, EC 6.2.1.5). Catalysed by succinyl-CoA synthetase alpha subunit: MMASJCM_1081; succinyl-CoA synthetase beta subunit: MMASJCM_1080.
8) Succinate <=> Fumarate. Quinone + Succinate <=> Hydroquinone + Fumarate (R02164, EC 1.3.5.1). Catalysed by succinate dehydrogenase flavoprotein subunit: MMASJCM_3676, MMASJCM_4483; succinate dehydrogenase iron-sulfur subunit: MMASJCM_3677, MMASJCM_4484; succinate dehydrogenase cytochrome b subunit: MMASJCM_3674.
9) Fumarate <=> (S)-Malate. (S)-Malate <=> Fumarate + H2O (R01082, EC 4.2.1.2). Catalysed by fumarate hydratase, class II: MMASJCM_1275.
10) (S)-Malate <=> Oxaloacetate. (S)-Malate + Quinone <=> Oxaloacetate + Hydroquinone (R00361, EC 1.1.5.4). Catalysed by malate dehydrogenase (quinone): MMASJCM_2647, MMASJCM_3163.

## Meromycolic acid biosynthesis, initiation and elongation FAS II (KasA) (module M00885, complete in this genome)
1) Acetyl-CoA <=> Malonyl-CoA. ATP + Acetyl-CoA + HCO3- <=> ADP + Orthophosphate + Malonyl-CoA (R00742, EC 6.4.1.2). Catalysed by acetyl-CoA carboxylase biotin carboxyl carrier protein: MMASJCM_3562; acetyl-CoA/propionyl-CoA/long-chain acyl-CoA carboxylase, biotin carboxylase, biotin carboxyl carrier protein: MMASJCM_3642; acetyl-CoA/propionyl-CoA carboxylase carboxyl transferase subunit: MMASJCM_1794.
2) Malonyl-CoA + Acyl-carrier protein <=> Malonyl-[acyl-carrier protein]. Malonyl-CoA + Acyl-carrier protein <=> CoA + Malonyl-[acyl-carrier protein] (R01626, EC 2.3.1.39, 2.3.1.-). Catalysed by [acyl-carrier-protein] S-malonyltransferase: MMASJCM_1797, MMASJCM_2044; fatty acid synthase, bacteria type: MMASJCM_1531.
3) Long-chain acyl-CoA + Malonyl-[acyl-carrier protein] => Long-chain 3-oxoacyl-[acyl-carrier protein]. Long-chain acyl-CoA + Malonyl-[acyl-carrier protein] <=> Long-chain 3-oxoacyl-[acyl-carrier protein] + CoA + CO2 (R13257, EC 2.3.1.301). Catalysed by mycobacterial beta-ketoacyl-[acyl-carrier protein] synthase III: MMASJCM_1150.
4) From the product of step 2: Long-chain acyl-[acyl-carrier protein] + Malonyl-[acyl-carrier protein] => Long-chain 3-oxoacyl-[acyl-carrier protein]. Long-chain acyl-[acyl-carrier protein] + Malonyl-[acyl-carrier protein] <=> Long-chain 3-oxoacyl-[acyl-carrier protein] + CO2 + Acyl-carrier protein (R13258, EC 2.3.1.293). Catalysed by meromycolic acid 3-oxoacyl-[acyl-carrier protein] synthase I: MMASJCM_0440, MMASJCM_1795, MMASJCM_4664.
5) Long-chain 3-oxoacyl-[acyl-carrier protein] => Long-chain (3R)-3-hydroxyacyl-[acyl-carrier protein]. Long-chain (3R)-3-hydroxyacyl-[acyl-carrier protein] + NADP+ <=> Long-chain 3-oxoacyl-[acyl-carrier protein] + NADPH + H+ (R13259, EC 1.1.1.-). Catalysed by meromycolic acid 3-oxoacyl-[acyl-carrier protein] reductase: MMASJCM_2687.
6) Long-chain (3R)-3-hydroxyacyl-[acyl-carrier protein] => Long-chain trans-2-enoyl-[acyl-carrier protein]. Long-chain (3R)-3-hydroxyacyl-[acyl-carrier protein] <=> Long-chain trans-2-enoyl-[acyl-carrier protein] + H2O (R13260, EC 4.2.1.-). Catalysed by meromycolic acid (3R)-3-hydroxyacyl-[acyl-carrier protein] dehydratase HadA: MMASJCM_3915; meromycolic acid (3R)-3-hydroxyacyl-[acyl-carrier protein] dehydratase HadB: MMASJCM_3914; meromycolic acid (3R)-3-hydroxyacyl-[acyl-carrier protein] dehydratase HadAB: MMASJCM_4839.
7) Long-chain trans-2-enoyl-[acyl-carrier protein] => Long-chain acyl-[acyl-carrier protein]. Long-chain acyl-[acyl-carrier protein] + NAD+ <=> Long-chain trans-2-enoyl-[acyl-carrier protein] + NADH + H+ (R13261, EC 1.3.1.118). Catalysed by meromycolic acid enoyl-[acyl-carrier protein] reductase: MMASJCM_2686.
8) From the product of step 2: Very-long-chain acyl-[acyl-carrier protein] + Malonyl-[acyl-carrier protein] => Very-long-chain 3-oxoacyl-[acyl-carrier protein]. Very-long-chain acyl-[acyl-carrier protein] + Malonyl-[acyl-carrier protein] <=> Very-long-chain 3-oxoacyl-[acyl-carrier protein] + CO2 + Acyl-carrier protein (R13262, EC 2.3.1.293). Catalysed by meromycolic acid 3-oxoacyl-[acyl-carrier protein] synthase I: MMASJCM_0440, MMASJCM_1795, MMASJCM_4664.
9) Very-long-chain 3-oxoacyl-[acyl-carrier protein] => Very-long-chain (3R)-3-hydroxyacyl-[acyl-carrier protein]. Very-long-chain (3R)-3-hydroxyacyl-[acyl-carrier protein] + NADP+ <=> Very-long-chain 3-oxoacyl-[acyl-carrier protein] + NADPH + H+ (R13263, EC 1.1.1.-). Catalysed by meromycolic acid 3-oxoacyl-[acyl-carrier protein] reductase: MMASJCM_2687.
10) Very-long-chain (3R)-3-hydroxyacyl-[acyl-carrier protein] => Very-long-chain trans-2-enoyl-[acyl-carrier protein]. Very-long-chain (3R)-3-hydroxyacyl-[acyl-carrier protein] <=> Very-long-chain trans-2-enoyl-[acyl-carrier protein] + H2O (R13264, EC 4.2.1.-). Catalysed by meromycolic acid (3R)-3-hydroxyacyl-[acyl-carrier protein] dehydratase HadA: MMASJCM_3915; meromycolic acid (3R)-3-hydroxyacyl-[acyl-carrier protein] dehydratase HadB: MMASJCM_3914; meromycolic acid (3R)-3-hydroxyacyl-[acyl-carrier protein] dehydratase HadAB: MMASJCM_4839.
11) Very-long-chain trans-2-enoyl-[acyl-carrier protein] => Very-long-chain acyl-[acyl-carrier protein]. Very-long-chain acyl-[acyl-carrier protein] + NAD+ <=> Very-long-chain trans-2-enoyl-[acyl-carrier protein] + NADH + H+ (R13265, EC 1.3.1.118). Catalysed by meromycolic acid enoyl-[acyl-carrier protein] reductase: MMASJCM_2686.
12) From the product of step 2: Ultra-long-chain mono-unsaturated acyl-[acyl-carrier protein] + Malonyl-[acyl-carrier protein] <=> Ultra-long-chain mono-unsaturated 3-oxo-fatty acyl-[acyl-carrier protein]. Ultra-long-chain mono-unsaturated acyl-[acyl-carrier protein] + Malonyl-[acyl-carrier protein] <=> Ultra-long-chain mono-unsaturated 3-oxo-fatty acyl-[acyl-carrier protein] + CO2 + Acyl-carrier protein (R13266, EC 2.3.1.293). Catalysed by meromycolic acid 3-oxoacyl-[acyl-carrier protein] synthase I: MMASJCM_0440, MMASJCM_1795, MMASJCM_4664.
13) Ultra-long-chain mono-unsaturated 3-oxo-fatty acyl-[acyl-carrier protein] <=> Ultra-long-chain mono-unsaturated (3R)-3-hydroxyacyl-[acyl-carrier protein]. Ultra-long-chain mono-unsaturated (3R)-3-hydroxyacyl-[acyl-carrier protein] + NADP+ <=> Ultra-long-chain mono-unsaturated 3-oxo-fatty acyl-[acyl-carrier protein] + NADPH + H+ (R13267, EC 1.1.1.-). Catalysed by meromycolic acid 3-oxoacyl-[acyl-carrier protein] reductase: MMASJCM_2687.
14) Ultra-long-chain mono-unsaturated (3R)-3-hydroxyacyl-[acyl-carrier protein] <=> Ultra-long-chain mono-unsaturated trans-2-enoyl-[acyl-carrier protein]. Ultra-long-chain mono-unsaturated (3R)-3-hydroxyacyl-[acyl-carrier protein] <=> Ultra-long-chain mono-unsaturated trans-2-enoyl-[acyl-carrier protein] + H2O (R13268, EC 4.2.1.-). Catalysed by meromycolic acid (3R)-3-hydroxyacyl-[acyl-carrier protein] dehydratase HadA: MMASJCM_3915; meromycolic acid (3R)-3-hydroxyacyl-[acyl-carrier protein] dehydratase HadB: MMASJCM_3914; meromycolic acid (3R)-3-hydroxyacyl-[acyl-carrier protein] dehydratase HadAB: MMASJCM_4839.
15) Ultra-long-chain mono-unsaturated trans-2-enoyl-[acyl-carrier protein] <=> Ultra-long-chain mono-unsaturated acyl-[acyl-carrier protein]. Ultra-long-chain mono-unsaturated acyl-[acyl-carrier protein] + NAD+ <=> Ultra-long-chain mono-unsaturated trans-2-enoyl-[acyl-carrier protein] + NADH + H+ (R13269, EC 1.3.1.118). Catalysed by meromycolic acid enoyl-[acyl-carrier protein] reductase: MMASJCM_2686.

## Tetrahydrofolate biosynthesis, GTP => THF (module M00126, complete in this genome)
1) GTP <=> Formamidopyrimidine nucleoside triphosphate. GTP + H2O <=> Formamidopyrimidine nucleoside triphosphate (R00428, EC 3.5.4.16). Catalysed by GTP cyclohydrolase IA: MMASJCM_0521.
2) Formamidopyrimidine nucleoside triphosphate <=> 2,5-Diaminopyrimidine nucleoside triphosphate. Formamidopyrimidine nucleoside triphosphate + H2O <=> 2,5-Diaminopyrimidine nucleoside triphosphate + Formate (R05046, EC 3.5.4.16). Catalysed by GTP cyclohydrolase IA: MMASJCM_0521.
3) 2,5-Diaminopyrimidine nucleoside triphosphate <=> 2,5-Diamino-6-(5'-triphosphoryl-3',4'-trihydroxy-2'-oxopentyl)-amino-4-oxopyrimidine (R05048, EC 3.5.4.16). Catalysed by GTP cyclohydrolase IA: MMASJCM_0521.
4) 2,5-Diamino-6-(5'-triphosphoryl-3',4'-trihydroxy-2'-oxopentyl)-amino-4-oxopyrimidine <=> 7,8-Dihydroneopterin 3'-triphosphate. 7,8-Dihydroneopterin 3'-triphosphate + H2O <=> 2,5-Diamino-6-(5'-triphosphoryl-3',4'-trihydroxy-2'-oxopentyl)-amino-4-oxopyrimidine (R04639, EC 3.5.4.16). Catalysed by GTP cyclohydrolase IA: MMASJCM_0521.
5) 7,8-Dihydroneopterin 3'-triphosphate <=> Dihydroneopterin phosphate. Reaction R04638. No gene is listed for this step.
6) Dihydroneopterin phosphate <=> 7,8-Dihydroneopterin. Reaction R04621. No gene is listed for this step.
Alternative to steps 5-6: 7,8-Dihydroneopterin 3'-triphosphate <=> 7,8-Dihydroneopterin. 7,8-Dihydroneopterin 3'-triphosphate + 3 H2O <=> 7,8-Dihydroneopterin + 3 Orthophosphate (R04620, EC 3.1.3.1). Catalysed by alkaline phosphatase: MMASJCM_0090.
7) 7,8-Dihydroneopterin <=> 6-(Hydroxymethyl)-7,8-dihydropterin. 7,8-Dihydroneopterin <=> Glycolaldehyde + 6-(Hydroxymethyl)-7,8-dihydropterin (R03504, EC 4.1.2.25). Catalysed by 7,8-dihydroneopterin aldolase/epimerase/oxygenase: MMASJCM_0523.
8) 6-(Hydroxymethyl)-7,8-dihydropterin <=> 6-Hydroxymethyl-7,8-dihydropterin diphosphate. ATP + 6-(Hydroxymethyl)-7,8-dihydropterin <=> AMP + 6-Hydroxymethyl-7,8-dihydropterin diphosphate (R03503, EC 2.7.6.3). Catalysed by 2-amino-4-hydroxy-6-hydroxymethyldihydropteridine diphosphokinase: MMASJCM_0524.
9) From the product of step 7: 6-(Hydroxymethyl)-7,8-dihydropterin <=> Dihydropteroate. 6-(Hydroxymethyl)-7,8-dihydropterin + 4-Aminobenzoate <=> Dihydropteroate + H2O (R03066, EC 2.5.1.15). Catalysed by dihydropteroate synthase: MMASJCM_0522.
10) From the product of step 8: 6-Hydroxymethyl-7,8-dihydropterin diphosphate <=> Dihydropteroate. 6-Hydroxymethyl-7,8-dihydropterin diphosphate + 4-Aminobenzoate <=> Diphosphate + Dihydropteroate (R03067, EC 2.5.1.15). Catalysed by dihydropteroate synthase: MMASJCM_0522.
